Vitamin B2 metabolism in Porphyromonas somerae DSM 23386
Subsystem of AGORA 1.03 Porphyromonas somerae DSM 23386, a genome-scale metabolic model of Porphyromonas somerae DSM 23386. It holds 14 reactions and 13 genes.

1. 3,4-Dihydroxy-2-butanone-4-phosphate synthase (DB4PS), EC 4.1.99.12
   D-ribulose 5-phosphate(2-) => 3,4-dihydroxy-2-butanone 4-phosphate + Formate + H+  (cytosol)
   Genes: 1122975.3.peg.1403 or 1122975.3.peg.980

2. riboflavin synthase (RBFSa), EC 2.5.1.78, 2.5.1.9
   4-(1-D-Ribitylamino)-5-aminouracil + 3,4-dihydroxy-2-butanone 4-phosphate => 6,7-Dimethyl-8-(1-D-ribityl)lumazine + 2 H2O + phosphate  (cytosol)
   Genes: 1122975.3.peg.79

3. riboflavin synthase (RBFSb), EC 2.5.1.9
   2 6,7-Dimethyl-8-(1-D-ribityl)lumazine => 4-(1-D-Ribitylamino)-5-aminouracil + Riboflavin  (cytosol)
   Genes: 1122975.3.peg.1602

4. flavin reductase (NAD) (FLVRx), EC 1.5.1.36, 1.5.1.41
   H+ + NADH + Riboflavin => NAD+ + Reduced riboflavin  (cytosol)
   Genes: g.29662.CDS.842

5. Riboflavin Kinase (RBFK), EC 2.7.1.26
   ATP + Riboflavin => ADP + FMN + H+  (cytosol)
   Genes: 1122975.3.peg.1278

6. FMN Adenylyltransferase (FMNAT), EC 2.7.7.2
   ATP + FMN + H+ => FAD + Diphosphate  (cytosol)
   Genes: 1122975.3.peg.1278

7. GTP cyclohydrolase II (GTPCII)
   GTP + 3 H2O => 2,5-Diamino-6-hydroxy-4-(5-phosphoribosylamino)-pyrimidine + Formate + 2 H+ + Diphosphate  (cytosol)
   Genes: g.29662.CDS.1836

8. diaminohydroxyphosphoribosylaminopyrimidine deaminase (DHPPDA)
   2,5-Diamino-6-hydroxy-4-(5-phosphoribosylamino)-pyrimidine + H2O + H+ => 5-Amino-6-(5-phosphoribosylamino)uracil + Ammonium  (cytosol)
   Genes: g.29662.CDS.1172 and g.29662.CDS.1172

9. 5-amino-6-(5-phosphoribosylamino)uracil reductase (APRAUR), EC 1.1.1.193
   5-Amino-6-(5-phosphoribosylamino)uracil + H+ + NADPH => 5-Amino-6-(5-phosphoribitylamino)uracil + NADP+  (cytosol)
   Genes: 1122975.3.peg.1329

10. pyrimidine phosphatase (PMDPHT), EC 3.1.3.-, 3.1.3.104
   5-Amino-6-(5-phosphoribitylamino)uracil + H2O => 4-(1-D-Ribitylamino)-5-aminouracil + phosphate  (cytosol)
   Genes: unknown gene

11. GTP cyclohydrolase II (25drapp) (GTPCII2), EC 3.5.4.25
   GTP + 3 H2O => 2,5-Diamino-6-(ribosylamino)-4-(3H)-pyrimidinone 5-phosphate + Formate + 2 H+ + Diphosphate  (cytosol)
   Genes: 1122975.3.peg.1403

12. diaminohydroxyphosphoribosylaminopryrimidine deaminase (25drapp) (DHPPDA2), EC 3.5.4.26
   2,5-Diamino-6-(ribosylamino)-4-(3H)-pyrimidinone 5-phosphate + H2O + H+ => 5-Amino-6-(5-phosphoribosylamino)uracil + Ammonium  (cytosol)
   Genes: 1122975.3.peg.1329

13. GTP diphosphokinase (GTPDPK), EC 2.7.6.5
   ATP + GTP => AMP + Guanosine 3-diphosphate 5-triphosphate + H+  (cytosol)
   Genes: (g.29662.CDS.1849 or g.29662.CDS.1179) or g.29662.CDS.1074

14. 5-Nucleotidase (dTMP) (NTD5_a), EC 3.1.3.35, 3.1.3.5, 3.1.3.89
   H2O + NMN => phosphate + N-Ribosylnicotinamide  (cytosol)
   Genes: g.29662.CDS.521